Biosynthesis of secondary metabolites - Paracrocinitomix mangrovi (part 1 of 2)
KEGG pathway crm01110
Organism: Paracrocinitomix mangrovi (Prokaryotes > Bacteria > Bacteroidota > Paracrocinitomix)
Genes are placed on KEGG's reference pathway by orthology. The organism may not use every step.
Class: Pathway map

Histidine biosynthesis, PRPP => histidine (module M00026, complete in this genome):
1) 5-Phospho-alpha-D-ribose 1-diphosphate <=> 1-(5-Phospho-D-ribosyl)-ATP. 1-(5-Phospho-D-ribosyl)-ATP + Diphosphate <=> ATP + 5-Phospho-alpha-D-ribose 1-diphosphate (R01071, EC 2.4.2.17). Catalysed by ATP phosphoribosyltransferase: hisG (K6119_01995).
2) 1-(5-Phospho-D-ribosyl)-ATP <=> Phosphoribosyl-AMP. 1-(5-Phospho-D-ribosyl)-ATP + H2O <=> Phosphoribosyl-AMP + Diphosphate (R04035, EC 3.6.1.31). Catalysed by phosphoribosyl-AMP cyclohydrolase / phosphoribosyl-ATP pyrophosphohydrolase: hisIE (K6119_02030).
3) Phosphoribosyl-AMP <=> 5-(5-Phospho-D-ribosylaminoformimino)-1-(5-phosphoribosyl)-imidazole-4-carboxamide. Phosphoribosyl-AMP + H2O <=> 5-(5-Phospho-D-ribosylaminoformimino)-1-(5-phosphoribosyl)-imidazole-4-carboxamide (R04037, EC 3.5.4.19). Catalysed by phosphoribosyl-AMP cyclohydrolase / phosphoribosyl-ATP pyrophosphohydrolase: hisIE.
4) 5-(5-Phospho-D-ribosylaminoformimino)-1-(5-phosphoribosyl)-imidazole-4-carboxamide <=> N-(5'-Phospho-D-1'-ribulosylformimino)-5-amino-1-(5''-phospho-D-ribosyl)-4-imidazolecarboxamide (R04640, EC 5.3.1.16). Catalysed by phosphoribosylformimino-5-aminoimidazole carboxamide ribotide isomerase: hisA (K6119_02020).
5) N-(5'-Phospho-D-1'-ribulosylformimino)-5-amino-1-(5''-phospho-D-ribosyl)-4-imidazolecarboxamide <=> D-erythro-1-(Imidazol-4-yl)glycerol 3-phosphate. N-(5'-Phospho-D-1'-ribulosylformimino)-5-amino-1-(5''-phospho-D-ribosyl)-4-imidazolecarboxamide + L-Glutamine <=> D-erythro-1-(Imidazol-4-yl)glycerol 3-phosphate + 1-(5'-Phosphoribosyl)-5-amino-4-imidazolecarboxamide + L-Glutamate (R04558, EC 4.3.2.10). Catalysed by imidazole glycerol-phosphate synthase subunit HisF: hisF (K6119_02025); imidazole glycerol-phosphate synthase subunit HisH: hisH (K6119_02015).
6) D-erythro-1-(Imidazol-4-yl)glycerol 3-phosphate <=> 3-(Imidazol-4-yl)-2-oxopropyl phosphate. D-erythro-1-(Imidazol-4-yl)glycerol 3-phosphate <=> 3-(Imidazol-4-yl)-2-oxopropyl phosphate + H2O (R03457, EC 4.2.1.19). Catalysed by imidazoleglycerol-phosphate dehydratase / histidinol-phosphatase: hisB (K6119_02010).
7) 3-(Imidazol-4-yl)-2-oxopropyl phosphate <=> L-Histidinol phosphate. L-Histidinol phosphate + 2-Oxoglutarate <=> 3-(Imidazol-4-yl)-2-oxopropyl phosphate + L-Glutamate (R03243, EC 2.6.1.9). Catalysed by histidinol-phosphate aminotransferase: hisC (K6119_02005).
8) L-Histidinol phosphate <=> L-Histidinol. L-Histidinol phosphate + H2O <=> L-Histidinol + Orthophosphate (R03013, EC 3.1.3.15). Catalysed by imidazoleglycerol-phosphate dehydratase / histidinol-phosphatase: hisB.
9) L-Histidinol <=> L-Histidinal. L-Histidinol + NAD+ <=> L-Histidinal + NADH + H+ (R03012, EC 1.1.1.23). Catalysed by histidinol dehydrogenase: hisD (K6119_02000).
10) L-Histidinal <=> L-Histidine. L-Histidinal + H2O + NAD+ <=> L-Histidine + NADH + H+ (R01163, EC 1.1.1.23). Catalysed by histidinol dehydrogenase: hisD.

Heme biosynthesis, plants and bacteria, glutamate => heme (module M00121, complete in this genome):
1) L-Glutamate <=> L-Glutamyl-tRNA(Glu). tRNA(Glu) + L-Glutamate + ATP <=> L-Glutamyl-tRNA(Glu) + Diphosphate + AMP (R05578, EC 6.1.1.17). Catalysed by glutamyl-tRNA synthetase: gltX (K6119_12485).
2) L-Glutamyl-tRNA(Glu) <=> (S)-4-Amino-5-oxopentanoate. L-Glutamyl-tRNA(Glu) + NADPH + H+ <=> (S)-4-Amino-5-oxopentanoate + tRNA(Glu) + NADP+ (R04109, EC 1.2.1.70). Catalysed by glutamyl-tRNA reductase: hemA (K6119_13730).
3) (S)-4-Amino-5-oxopentanoate <=> 5-Aminolevulinate. 5-Aminolevulinate <=> (S)-4-Amino-5-oxopentanoate (R02272, EC 5.4.3.8). Catalysed by glutamate-1-semialdehyde 2,1-aminomutase: hemL (K6119_11765).
4) 5-Aminolevulinate <=> Porphobilinogen. 2 5-Aminolevulinate <=> Porphobilinogen + 2 H2O (R00036, EC 4.2.1.24). Catalysed by porphobilinogen synthase: hemB (K6119_04730).
5) Porphobilinogen <=> Hydroxymethylbilane. 4 Porphobilinogen + H2O <=> Hydroxymethylbilane + 4 Ammonia (R00084, EC 2.5.1.61). Catalysed by hydroxymethylbilane synthase: hemC (K6119_13735).
6) Hydroxymethylbilane <=> Uroporphyrinogen III. Hydroxymethylbilane <=> Uroporphyrinogen III + H2O (R03165, EC 4.2.1.75). Catalysed by uroporphyrinogen-III synthase: K6119_08935, K6119_13740.
7) Uroporphyrinogen III <=> Coproporphyrinogen III. Uroporphyrinogen III <=> Coproporphyrinogen III + 4 CO2 (R03197, EC 4.1.1.37). Catalysed by uroporphyrinogen decarboxylase: hemE (K6119_04870).
8) Coproporphyrinogen III <=> Protoporphyrinogen IX. Coproporphyrinogen III + 2 S-Adenosyl-L-methionine <=> Protoporphyrinogen IX + 2 CO2 + 2 L-Methionine + 2 5'-Deoxyadenosine (R06895, EC 1.3.98.3). Catalysed by oxygen-independent coproporphyrinogen III oxidase: hemN (K6119_17280).
9) Protoporphyrinogen IX => Protoporphyrin. Protoporphyrinogen IX + 3 Acceptor <=> Protoporphyrin + 3 Reduced acceptor (R12605, EC 1.3.99.-). Catalysed by protoporphyrinogen IX oxidase: K6119_13805.
10) Protoporphyrin <=> Heme. Protoporphyrin + Fe2+ <=> Heme + 2 H+ (R00310, EC 4.98.1.1). Catalysed by protoporphyrin/coproporphyrin ferrochelatase: hemH (K6119_05925).

C5 isoprenoid biosynthesis, non-mevalonate pathway (module M00096, complete in this genome):
1) D-Glyceraldehyde 3-phosphate + Pyruvate <=> 1-Deoxy-D-xylulose 5-phosphate. Pyruvate + D-Glyceraldehyde 3-phosphate <=> 1-Deoxy-D-xylulose 5-phosphate + CO2 (R05636, EC 2.2.1.7). Catalysed by 1-deoxy-D-xylulose-5-phosphate synthase: dxs (K6119_09075).
2) 1-Deoxy-D-xylulose 5-phosphate <=> 2-C-Methyl-D-erythritol 4-phosphate. 2-C-Methyl-D-erythritol 4-phosphate + NADP+ <=> 1-Deoxy-D-xylulose 5-phosphate + NADPH + H+ (R05688, EC 1.1.1.267). Catalysed by 1-deoxy-D-xylulose-5-phosphate reductoisomerase: K6119_11660.
3) 2-C-Methyl-D-erythritol 4-phosphate <=> 4-(Cytidine 5'-diphospho)-2-C-methyl-D-erythritol. 2-C-Methyl-D-erythritol 4-phosphate + CTP <=> 4-(Cytidine 5'-diphospho)-2-C-methyl-D-erythritol + Diphosphate (R05633, EC 2.7.7.60). Catalysed by 2-C-methyl-D-erythritol 4-phosphate cytidylyltransferase: K6119_08445.
4) 4-(Cytidine 5'-diphospho)-2-C-methyl-D-erythritol <=> 2-Phospho-4-(cytidine 5'-diphospho)-2-C-methyl-D-erythritol. 4-(Cytidine 5'-diphospho)-2-C-methyl-D-erythritol + ATP <=> 2-Phospho-4-(cytidine 5'-diphospho)-2-C-methyl-D-erythritol + ADP (R05634, EC 2.7.1.148). Catalysed by 4-diphosphocytidyl-2-C-methyl-D-erythritol kinase: ispE (K6119_02880).
5) 2-Phospho-4-(cytidine 5'-diphospho)-2-C-methyl-D-erythritol <=> 2-C-Methyl-D-erythritol 2,4-cyclodiphosphate. 2-Phospho-4-(cytidine 5'-diphospho)-2-C-methyl-D-erythritol <=> 2-C-Methyl-D-erythritol 2,4-cyclodiphosphate + CMP (R05637, EC 4.6.1.12). Catalysed by 2-C-methyl-D-erythritol 2,4-cyclodiphosphate synthase: ispF (K6119_06640).
6) 2-C-Methyl-D-erythritol 2,4-cyclodiphosphate <=> 1-Hydroxy-2-methyl-2-butenyl 4-diphosphate. 2-C-Methyl-D-erythritol 2,4-cyclodiphosphate + 2 Reduced ferredoxin <=> 1-Hydroxy-2-methyl-2-butenyl 4-diphosphate + H2O + 2 Oxidized ferredoxin (R08689, EC 1.17.7.1). Catalysed by (E)-4-hydroxy-3-methylbut-2-enyl-diphosphate synthase: ispG (K6119_12770). Alternatively: 1-Hydroxy-2-methyl-2-butenyl 4-diphosphate + H2O + Oxidized flavodoxin <=> 2-C-Methyl-D-erythritol 2,4-cyclodiphosphate + Reduced flavodoxin (R10859, EC 1.17.7.3). Catalysed by (E)-4-hydroxy-3-methylbut-2-enyl-diphosphate synthase: ispG.
7) 1-Hydroxy-2-methyl-2-butenyl 4-diphosphate <=> Isopentenyl diphosphate. 1-Hydroxy-2-methyl-2-butenyl 4-diphosphate + 2 Reduced ferredoxin + 2 H+ <=> Isopentenyl diphosphate + 2 Oxidized ferredoxin + H2O (R05884, EC 1.17.7.4). Catalysed by 4-hydroxy-3-methylbut-2-en-1-yl diphosphate reductase: K6119_19265.
8) Isopentenyl diphosphate <=> Dimethylallyl diphosphate (R01123, EC 5.3.3.2). Catalysed by isopentenyl-diphosphate Delta-isomerase: K6119_02990.

dTDP-L-Rha biosynthesis, Glc-1P => dTDP-L-Rha (module M00793, complete in this genome):
1) D-Glucose 1-phosphate <=> dTDP-glucose. dTTP + D-Glucose 1-phosphate <=> Diphosphate + dTDP-glucose (R02328, EC 2.7.7.24). Catalysed by glucose-1-phosphate thymidylyltransferase: rfbA (K6119_04915), K6119_13855.
2) dTDP-glucose <=> dTDP-4-oxo-6-deoxy-D-glucose. dTDP-glucose <=> dTDP-4-oxo-6-deoxy-D-glucose + H2O (R06513, EC 4.2.1.46). Catalysed by dTDP-glucose 4,6-dehydratase: K6119_07360, rfbB (K6119_07380).
3) dTDP-4-oxo-6-deoxy-D-glucose <=> dTDP-4-dehydro-beta-L-rhamnose (R06514, EC 5.1.3.13). Catalysed by dTDP-4-dehydrorhamnose 3,5-epimerase: rfbC (K6119_01650).
4) dTDP-4-dehydro-beta-L-rhamnose <=> dTDP-L-rhamnose. dTDP-L-rhamnose + NADP+ <=> dTDP-4-dehydro-beta-L-rhamnose + NADPH + H+ (R02777, EC 1.1.1.133). Catalysed by dTDP-4-dehydrorhamnose reductase: K6119_14880.

C10-C20 isoprenoid biosynthesis, bacteria (module M00364, complete in this genome):
1) Dimethylallyl diphosphate + Isopentenyl diphosphate <=> Geranyl diphosphate. Dimethylallyl diphosphate + Isopentenyl diphosphate <=> Diphosphate + Geranyl diphosphate (R01658, EC 2.5.1.1). Catalysed by geranylgeranyl diphosphate synthase, type II: K6119_03015, K6119_14240.
2) Geranyl diphosphate + Isopentenyl diphosphate <=> trans,trans-Farnesyl diphosphate. Geranyl diphosphate + Isopentenyl diphosphate <=> Diphosphate + trans,trans-Farnesyl diphosphate (R02003, EC 2.5.1.10). Catalysed by geranylgeranyl diphosphate synthase, type II: K6119_03015, K6119_14240.
3) trans,trans-Farnesyl diphosphate + Isopentenyl diphosphate <=> Geranylgeranyl diphosphate. trans,trans-Farnesyl diphosphate + Isopentenyl diphosphate <=> Diphosphate + Geranylgeranyl diphosphate (R02061, EC 2.5.1.29). Catalysed by geranylgeranyl diphosphate synthase, type II: K6119_03015, K6119_14240.

Riboflavin biosynthesis, plants and bacteria, GTP => riboflavin/FMN/FAD (module M00125, partly present):
1) GTP <=> 2,5-Diamino-6-(5-phospho-D-ribosylamino)pyrimidin-4(3H)-one. GTP + 4 H2O <=> Formate + 2,5-Diamino-6-(5-phospho-D-ribosylamino)pyrimidin-4(3H)-one + 2 Orthophosphate (R00425, EC 3.5.4.25). Catalysed by 3,4-dihydroxy 2-butanone 4-phosphate synthase / GTP cyclohydrolase II: ribB (K6119_18140).
2) 2,5-Diamino-6-(5-phospho-D-ribosylamino)pyrimidin-4(3H)-one <=> 5-Amino-6-(5'-phosphoribosylamino)uracil. 2,5-Diamino-6-(5-phospho-D-ribosylamino)pyrimidin-4(3H)-one + H2O <=> 5-Amino-6-(5'-phosphoribosylamino)uracil + Ammonia (R03459, EC 3.5.4.26). Catalysed by diaminohydroxyphosphoribosylaminopyrimidine deaminase / 5-amino-6-(5-phosphoribosylamino)uracil reductase: ribD (K6119_18640).
3) 5-Amino-6-(5'-phosphoribosylamino)uracil <=> 5-Amino-6-(5'-phospho-D-ribitylamino)uracil. 5-Amino-6-(5'-phospho-D-ribitylamino)uracil + NADP+ <=> 5-Amino-6-(5'-phosphoribosylamino)uracil + NADPH + H+ (R03458, EC 1.1.1.193). Catalysed by diaminohydroxyphosphoribosylaminopyrimidine deaminase / 5-amino-6-(5-phosphoribosylamino)uracil reductase: ribD.
4) 5-Amino-6-(5'-phospho-D-ribitylamino)uracil <=> 5-Amino-6-(1-D-ribitylamino)uracil. Reaction R07280. No gene is listed for this step.
5) New starting compound: D-Ribulose 5-phosphate <=> L-3,4-Dihydroxybutan-2-one 4-phosphate. D-Ribulose 5-phosphate <=> L-3,4-Dihydroxybutan-2-one 4-phosphate + Formate (R07281, EC 4.1.99.12). Catalysed by 3,4-dihydroxy 2-butanone 4-phosphate synthase / GTP cyclohydrolase II: ribB.
6) 5-Amino-6-(1-D-ribitylamino)uracil + L-3,4-Dihydroxybutan-2-one 4-phosphate <=> 6,7-Dimethyl-8-(D-ribityl)lumazine. 5-Amino-6-(1-D-ribitylamino)uracil + L-3,4-Dihydroxybutan-2-one 4-phosphate <=> 6,7-Dimethyl-8-(D-ribityl)lumazine + 2 H2O + Orthophosphate (R04457, EC 2.5.1.78). Catalysed by 6,7-dimethyl-8-ribityllumazine synthase: ribH (K6119_18205).
7) 6,7-Dimethyl-8-(D-ribityl)lumazine <=> Riboflavin. 2 6,7-Dimethyl-8-(D-ribityl)lumazine <=> Riboflavin + 5-Amino-6-(1-D-ribitylamino)uracil (R00066, EC 2.5.1.9). Catalysed by riboflavin synthase: K6119_14010.
8) Riboflavin <=> FMN. ATP + Riboflavin <=> ADP + FMN (R00549, EC 2.7.1.26). Catalysed by riboflavin kinase / FMN adenylyltransferase: K6119_08690.
9) FMN <=> FAD. ATP + FMN <=> Diphosphate + FAD (R00161, EC 2.7.7.2). Catalysed by riboflavin kinase / FMN adenylyltransferase: K6119_08690.

Menaquinone biosynthesis, chorismate (+ polyprenyl-PP) => menaquinol (module M00116, partly present):
1) Chorismate <=> Isochorismate (R01717, EC 5.4.4.2). Catalysed by isochorismate synthase: K6119_16795.
2) Isochorismate <=> 2-Succinyl-5-enolpyruvyl-6-hydroxy-3-cyclohexene-1-carboxylate. Isochorismate + 2-Oxoglutarate <=> 2-Succinyl-5-enolpyruvyl-6-hydroxy-3-cyclohexene-1-carboxylate + CO2 (R08165, EC 2.2.1.9). Catalysed by 2-succinyl-5-enolpyruvyl-6-hydroxy-3-cyclohexene-1-carboxylate synthase: menD (K6119_05975).
3) 2-Succinyl-5-enolpyruvyl-6-hydroxy-3-cyclohexene-1-carboxylate <=> (1R,6R)-6-Hydroxy-2-succinylcyclohexa-2,4-diene-1-carboxylate. Reaction R08166. No gene is listed for this step.
4) (1R,6R)-6-Hydroxy-2-succinylcyclohexa-2,4-diene-1-carboxylate <=> 2-Succinylbenzoate. 2-Succinylbenzoate + H2O <=> (1R,6R)-6-Hydroxy-2-succinylcyclohexa-2,4-diene-1-carboxylate (R04031, EC 4.2.1.113). Catalysed by o-succinylbenzoate synthase: K6119_00805.
5) 2-Succinylbenzoate <=> 2-Succinylbenzoyl-CoA. ATP + 2-Succinylbenzoate + CoA <=> AMP + Diphosphate + 2-Succinylbenzoyl-CoA (R04030, EC 6.2.1.26). Catalysed by o-succinylbenzoate---CoA ligase: K6119_16240.
6) 2-Succinylbenzoyl-CoA <=> 1,4-Dihydroxy-2-naphthoyl-CoA. 2-Succinylbenzoyl-CoA <=> 1,4-Dihydroxy-2-naphthoyl-CoA + H2O (R07263, EC 4.1.3.36). Catalysed by naphthoate synthase: K6119_18895.
7) 1,4-Dihydroxy-2-naphthoyl-CoA <=> 1,4-Dihydroxy-2-naphthoate. 1,4-Dihydroxy-2-naphthoyl-CoA + H2O <=> 1,4-Dihydroxy-2-naphthoate + CoA (R07262, EC 3.1.2.28). Catalysed by 1,4-dihydroxy-2-naphthoyl-CoA hydrolase: K6119_16800.
8) 1,4-Dihydroxy-2-naphthoate + all-trans-Polyprenyl diphosphate <=> Demethylmenaquinol. all-trans-Polyprenyl diphosphate + 1,4-Dihydroxy-2-naphthoate <=> Demethylmenaquinol + Diphosphate + CO2 (R10757, EC 2.5.1.74). Catalysed by 1,4-dihydroxy-2-naphthoate polyprenyltransferase: menA (K6119_01325).
9) Demethylmenaquinol <=> Menaquinol. Demethylmenaquinol + S-Adenosyl-L-methionine <=> Menaquinol + S-Adenosyl-L-homocysteine (R09736, EC 2.1.1.163). Catalysed by demethylmenaquinone methyltransferase / 2-methoxy-6-polyprenyl-1,4-benzoquinol methylase: ubiE (K6119_04805).

Lysine biosynthesis, DAP aminotransferase pathway, aspartate => lysine (module M00527, partly present):
1) L-Aspartate <=> 4-Phospho-L-aspartate. ATP + L-Aspartate <=> ADP + 4-Phospho-L-aspartate (R00480, EC 2.7.2.4). Catalysed by aspartate kinase: K6119_13935.
2) 4-Phospho-L-aspartate <=> L-Aspartate 4-semialdehyde. L-Aspartate 4-semialdehyde + Orthophosphate + NADP+ <=> 4-Phospho-L-aspartate + NADPH + H+ (R02291, EC 1.2.1.11). Catalysed by aspartate-semialdehyde dehydrogenase: K6119_14070.
3) L-Aspartate 4-semialdehyde <=> (2S,4S)-4-Hydroxy-2,3,4,5-tetrahydrodipicolinate. L-Aspartate 4-semialdehyde + Pyruvate <=> (2S,4S)-4-Hydroxy-2,3,4,5-tetrahydrodipicolinate + H2O (R10147, EC 4.3.3.7). Catalysed by 4-hydroxy-tetrahydrodipicolinate synthase: dapA (K6119_19390).
4) (2S,4S)-4-Hydroxy-2,3,4,5-tetrahydrodipicolinate <=> 2,3,4,5-Tetrahydrodipicolinate. 2,3,4,5-Tetrahydrodipicolinate + NAD+ + H2O <=> (2S,4S)-4-Hydroxy-2,3,4,5-tetrahydrodipicolinate + NADH + H+ (R04198, EC 1.17.1.8). Catalysed by 4-hydroxy-tetrahydrodipicolinate reductase: dapB (K6119_18080). Alternatively: 2,3,4,5-Tetrahydrodipicolinate + NADP+ + H2O <=> (2S,4S)-4-Hydroxy-2,3,4,5-tetrahydrodipicolinate + NADPH + H+ (R04199, EC 1.17.1.8). Catalysed by 4-hydroxy-tetrahydrodipicolinate reductase: dapB.
5) 2,3,4,5-Tetrahydrodipicolinate <=> LL-2,6-Diaminoheptanedioate. Reaction R07613. No gene is listed for this step.
6) LL-2,6-Diaminoheptanedioate <=> meso-2,6-Diaminoheptanedioate (R02735, EC 5.1.1.7). Catalysed by diaminopimelate epimerase: K6119_19170.
7) meso-2,6-Diaminoheptanedioate <=> L-Lysine. meso-2,6-Diaminoheptanedioate <=> L-Lysine + CO2 (R00451, EC 4.1.1.20). Catalysed by diaminopimelate decarboxylase: lysA (K6119_16925).

Shikimate pathway, phosphoenolpyruvate + erythrose-4P => chorismate (module M00022, partly present):
1) Phosphoenolpyruvate + D-Erythrose 4-phosphate <=> 2-Dehydro-3-deoxy-D-arabino-heptonate 7-phosphate. Phosphoenolpyruvate + D-Erythrose 4-phosphate + H2O <=> 2-Dehydro-3-deoxy-D-arabino-heptonate 7-phosphate + Orthophosphate (R01826, EC 2.5.1.54). Catalysed by 3-deoxy-7-phosphoheptulonate synthase: aroF (K6119_01600).
2) 2-Dehydro-3-deoxy-D-arabino-heptonate 7-phosphate <=> 3-Dehydroquinate. 2-Dehydro-3-deoxy-D-arabino-heptonate 7-phosphate <=> 3-Dehydroquinate + Orthophosphate (R03083, EC 4.2.3.4). Catalysed by 3-dehydroquinate synthase: aroB (K6119_16990).
3) 3-Dehydroquinate <=> 3-Dehydroshikimate. 3-Dehydroquinate <=> 3-Dehydroshikimate + H2O (R03084, EC 4.2.1.10). Catalysed by 3-dehydroquinate dehydratase II: K6119_18650.
4) 3-Dehydroshikimate <=> Shikimate. Reaction R02413. No gene is listed for this step.
5) Shikimate <=> Shikimate 3-phosphate. ATP + Shikimate <=> ADP + Shikimate 3-phosphate (R02412, EC 2.7.1.71). Catalysed by shikimate kinase: K6119_18920.
6) Shikimate 3-phosphate <=> 5-O-(1-Carboxyvinyl)-3-phosphoshikimate. Phosphoenolpyruvate + Shikimate 3-phosphate <=> Orthophosphate + 5-O-(1-Carboxyvinyl)-3-phosphoshikimate (R03460, EC 2.5.1.19). Catalysed by 3-phosphoshikimate 1-carboxyvinyltransferase: aroA (K6119_04655).
7) 5-O-(1-Carboxyvinyl)-3-phosphoshikimate <=> Chorismate. 5-O-(1-Carboxyvinyl)-3-phosphoshikimate <=> Chorismate + Orthophosphate (R01714, EC 4.2.3.5). Catalysed by chorismate synthase: aroC (K6119_03190).

C5 isoprenoid biosynthesis, mevalonate pathway (module M00095, partly present):
1) Acetyl-CoA <=> Acetoacetyl-CoA. 2 Acetyl-CoA <=> CoA + Acetoacetyl-CoA (R00238, EC 2.3.1.16, 2.3.1.9). Catalysed by acetyl-CoA C-acetyltransferase: K6119_03900; acetyl-CoA acyltransferase: K6119_05595.
2) Acetoacetyl-CoA + Acetyl-CoA <=> (S)-3-Hydroxy-3-methylglutaryl-CoA. Reaction R01978. No gene is listed for this step.
3) (S)-3-Hydroxy-3-methylglutaryl-CoA <=> (R)-Mevalonate. (R)-Mevalonate + CoA + 2 NADP+ <=> (S)-3-Hydroxy-3-methylglutaryl-CoA + 2 NADPH + 2 H+ (R02082, EC 1.1.1.34). Catalysed by hydroxymethylglutaryl-CoA reductase (NADPH): K6119_10895.
4) (R)-Mevalonate <=> (R)-5-Phosphomevalonate. ATP + (R)-Mevalonate <=> ADP + (R)-5-Phosphomevalonate (R02245, EC 2.7.1.36). Catalysed by mevalonate kinase: K6119_03010.
5) (R)-5-Phosphomevalonate <=> (R)-5-Diphosphomevalonate. Reaction R03245. No gene is listed for this step.
6) (R)-5-Diphosphomevalonate <=> Isopentenyl diphosphate. ATP + (R)-5-Diphosphomevalonate <=> ADP + Orthophosphate + Isopentenyl diphosphate + CO2 (R01121, EC 4.1.1.33). Catalysed by diphosphomevalonate decarboxylase: K6119_03005.
7) Isopentenyl diphosphate <=> Dimethylallyl diphosphate. Reaction R01123 (K6119_02990), as in step 8 of module M00096.

Glyoxylate cycle (module M00012, partly present):
1) Acetyl-CoA + Oxaloacetate <=> Citrate. Citrate + CoA <=> Acetyl-CoA + H2O + Oxaloacetate (R00351, EC 2.3.3.1). Catalysed by citrate synthase: K6119_02660.
2) Citrate <=> cis-Aconitate. Citrate <=> cis-Aconitate + H2O (R01325, EC 4.2.1.3). Catalysed by aconitate hydratase A / 2-methylisocitrate dehydratase: K6119_03700.
3) cis-Aconitate <=> Isocitrate. Isocitrate <=> cis-Aconitate + H2O (R01900, EC 4.2.1.3). Catalysed by aconitate hydratase A / 2-methylisocitrate dehydratase: K6119_03700.
4) Isocitrate <=> Glyoxylate. Reaction R00479. No gene is listed for this step.
5) Acetyl-CoA + Glyoxylate => (S)-Malate. Reaction R00472 or R00473 then R10612. No gene is listed for this step.
6) (S)-Malate <=> Oxaloacetate. (S)-Malate + NAD+ <=> Oxaloacetate + NADH + H+ (R00342, EC 1.1.1.37). Catalysed by malate dehydrogenase: mdh (K6119_19055).

Pantothenate biosynthesis, valine/L-aspartate => pantothenate (module M00119, partly present):
1) L-Valine <=> 3-Methyl-2-oxobutanoic acid. L-Valine + 2-Oxoglutarate <=> 3-Methyl-2-oxobutanoic acid + L-Glutamate (R01214, EC 2.6.1.42). Catalysed by branched-chain amino acid aminotransferase: K6119_02690, K6119_05485.
2) 3-Methyl-2-oxobutanoic acid <=> 2-Dehydropantoate. 5,10-Methylenetetrahydrofolate + 3-Methyl-2-oxobutanoic acid + H2O <=> Tetrahydrofolate + 2-Dehydropantoate (R01226, EC 2.1.2.11). Catalysed by 3-methyl-2-oxobutanoate hydroxymethyltransferase: panB (K6119_00670).
3) 2-Dehydropantoate <=> (R)-Pantoate. Reaction R02472. No gene is listed for this step.
4) New starting compound: L-Aspartate <=> beta-Alanine. L-Aspartate <=> beta-Alanine + CO2 (R00489, EC 4.1.1.11). Catalysed by aspartate 1-decarboxylase: K6119_07765.
5) (R)-Pantoate + beta-Alanine <=> Pantothenate. ATP + (R)-Pantoate + beta-Alanine <=> AMP + Diphosphate + Pantothenate (R02473, EC 6.3.2.1). Catalysed by pantoate--beta-alanine ligase: panC (K6119_12940).

Threonine biosynthesis, aspartate => homoserine => threonine (module M00018, partly present):
1) L-Aspartate <=> 4-Phospho-L-aspartate. Reaction R00480 (K6119_13935), as in step 1 of module M00527.
2) 4-Phospho-L-aspartate <=> L-Aspartate 4-semialdehyde. Reaction R02291 (K6119_14070), as in step 2 of module M00527.
3) L-Aspartate 4-semialdehyde <=> L-Homoserine. L-Homoserine + NAD+ <=> L-Aspartate 4-semialdehyde + NADH + H+ (R01773, EC 1.1.1.3). Catalysed by homoserine dehydrogenase: K6119_01520. Alternatively: L-Homoserine + NADP+ <=> L-Aspartate 4-semialdehyde + NADPH + H+ (R01775, EC 1.1.1.3). Catalysed by homoserine dehydrogenase: K6119_01520.
4) L-Homoserine <=> O-Phospho-L-homoserine. Reaction R01771. No gene is listed for this step.
5) O-Phospho-L-homoserine <=> L-Threonine. Reaction R01466. No gene is listed for this step.

Zeaxanthin biosynthesis, lycopene => beta-carotene => zeaxanthin (module M01045, partly present):
1) Lycopene <=> gamma-Carotene. Reaction R05341. No gene is listed for this step.
2) gamma-Carotene <=> beta-Carotene. Reaction R03824. No gene is listed for this step.
3) beta-Carotene <=> beta-Cryptoxanthin. beta-Carotene + 2 Reduced ferredoxin + H+ + Oxygen <=> beta-Cryptoxanthin + 2 Oxidized ferredoxin + H2O (R07558, EC 1.14.15.24). Catalysed by beta-carotene 3-hydroxylase: K6119_08815.
4) beta-Cryptoxanthin <=> Zeaxanthin. beta-Cryptoxanthin + 2 Reduced ferredoxin + H+ + Oxygen <=> Zeaxanthin + 2 Oxidized ferredoxin + H2O (R07559, EC 1.14.15.24). Catalysed by beta-carotene 3-hydroxylase: K6119_08815.

Further reactions:
* Isofucosterol <=> beta-Sitosterol. Isofucosterol + NADPH + H+ <=> beta-Sitosterol + NADP+ (R07488, EC 1.3.1.-). Catalysed by Delta24-sterol reductase: K6119_18050.
* 24-Methylenecholesterol <=> Campesterol. 24-Methylenecholesterol + NADPH + H+ <=> Campesterol + NADP+ (R07493, EC 1.3.1.-). Catalysed by Delta24-sterol reductase: K6119_18050.
* trans,trans-Farnesyl diphosphate <=> Presqualene diphosphate. 2 trans,trans-Farnesyl diphosphate <=> Diphosphate + Presqualene diphosphate (R00702, EC 2.5.1.21). Catalysed by farnesyl-diphosphate farnesyltransferase: K6119_02980.
* Presqualene diphosphate <=> Squalene. Presqualene diphosphate + NADPH + H+ <=> Diphosphate + Squalene + NADP+ (R02872, EC 2.5.1.21). Catalysed by farnesyl-diphosphate farnesyltransferase: K6119_02980.
* Squalene <=> (S)-2,3-Epoxysqualene. Squalene + Oxygen + [Reduced NADPH---hemoprotein reductase] <=> (S)-2,3-Epoxysqualene + [Oxidized NADPH---hemoprotein reductase] + H2O (R02874, EC 1.14.14.17). Catalysed by squalene monooxygenase: K6119_02985.
* 3-Oxo-OPC8-CoA <=> OPC6-CoA. OPC6-CoA + Acetyl-CoA <=> CoA + 3-Oxo-OPC8-CoA (R07891, EC 2.3.1.16). Catalysed by acetyl-CoA acyltransferase: K6119_05595.
* 3-Oxo-OPC6-CoA <=> OPC4-CoA. OPC4-CoA + Acetyl-CoA <=> CoA + 3-Oxo-OPC6-CoA (R07895, EC 2.3.1.16). Catalysed by acetyl-CoA acyltransferase: K6119_05595.
* 3-Oxo-OPC4-CoA <=> (+)-7-Isojasmonic acid CoA. (+)-7-Isojasmonic acid CoA + Acetyl-CoA <=> CoA + 3-Oxo-OPC4-CoA (R07899, EC 2.3.1.16). Catalysed by acetyl-CoA acyltransferase: K6119_05595.
* 15-cis-Phytoene <=> all-trans-Phytofluene. 15-cis-Phytoene + Acceptor <=> all-trans-Phytofluene + Reduced acceptor (R09692, EC 1.3.99.28, 1.3.99.29, 1.3.99.31). Catalysed by phytoene desaturase: crtI (K6119_08840).
* all-trans-Phytofluene <=> all-trans-zeta-Carotene. all-trans-Phytofluene + Acceptor <=> all-trans-zeta-Carotene + Reduced acceptor (R04787, EC 1.3.99.28, 1.3.99.29, 1.3.99.31). Catalysed by phytoene desaturase: crtI.
* all-trans-zeta-Carotene <=> all-trans-Neurosporene. all-trans-zeta-Carotene + Reduced acceptor + Oxygen <=> all-trans-Neurosporene + 2 H2O + Acceptor (R04798, EC 1.3.99.26, 1.3.99.28, 1.3.99.31). Catalysed by phytoene desaturase: crtI.
* all-trans-Neurosporene <=> Lycopene. all-trans-Neurosporene + Reduced acceptor + Oxygen <=> Lycopene + Acceptor + 2 H2O (R04800, EC 1.3.99.26, 1.3.99.31). Catalysed by phytoene desaturase: crtI.
* (S)-3-Hydroxy-3-methylglutaryl-CoA <=> (R)-Mevalonate. (R)-Mevalonate + CoA + 2 NAD+ <=> (S)-3-Hydroxy-3-methylglutaryl-CoA + 2 NADH + 2 H+ (R02081, EC 1.1.1.88). Catalysed by hydroxymethylglutaryl-CoA reductase: K6119_02995.
* (S)-3-Methyl-2-oxopentanoic acid <=> L-Isoleucine. L-Isoleucine + 2-Oxoglutarate <=> (S)-3-Methyl-2-oxopentanoic acid + L-Glutamate (R02199, EC 2.6.1.42). Catalysed by branched-chain amino acid aminotransferase: K6119_02690, K6119_05485.
* Glycine <=> L-Serine. 5,10-Methylenetetrahydrofolate + Glycine + H2O <=> Tetrahydrofolate + L-Serine (R00945, EC 2.1.2.1). Catalysed by glycine hydroxymethyltransferase: K6119_17670.
* Glycine <=> Ammonia. Glycine + Tetrahydrofolate + NAD+ <=> 5,10-Methylenetetrahydrofolate + Ammonia + CO2 + NADH + H+ (R01221, EC 1.4.1.27). Catalysed by glycine cleavage system P protein (glycine dehydrogenase): gcvP (K6119_11740); dihydrolipoyl dehydrogenase: K6119_00205, lpdA (K6119_00985), lpdA (K6119_05920); glycine cleavage system T protein (aminomethyltransferase): gcvT (K6119_04050); glycine cleavage system H protein: gcvH (K6119_07780).
* 2-Methoxy-6-all-trans-polyprenyl-1,4-benzoquinol <=> 5-Methoxy-2-methyl-3-(all-trans-polyprenyl)benzene-1,4-diol. S-Adenosyl-L-methionine + 2-Methoxy-6-all-trans-polyprenyl-1,4-benzoquinol <=> S-Adenosyl-L-homocysteine + 5-Methoxy-2-methyl-3-(all-trans-polyprenyl)benzene-1,4-diol (R09737, EC 2.1.1.201). Catalysed by demethylmenaquinone methyltransferase / 2-methoxy-6-polyprenyl-1,4-benzoquinol methylase: ubiE.
* 3,4-Dihydroxy-L-phenylalanine <=> 4,5-seco-Dopa. 3,4-Dihydroxy-L-phenylalanine + Oxygen <=> 4,5-seco-Dopa (R08836, EC 1.13.11.-). Catalysed by 4,5-DOPA dioxygenase extradiol: ygiD (K6119_15280).
* D-Fructose 6-phosphate <=> D-Mannose 6-phosphate. D-Mannose 6-phosphate <=> D-Fructose 6-phosphate (R00772, EC 5.3.1.8). Catalysed by glucose/mannose-6-phosphate isomerase: K6119_12690.
* D-Mannose 6-phosphate <=> D-Mannose 1-phosphate (R01818, EC 5.4.2.8). Catalysed by phosphomannomutase: glmM (K6119_16590).
* D-Mannose 1-phosphate <=> GDP-mannose. GTP + D-Mannose 1-phosphate <=> Diphosphate + GDP-mannose (R00885, EC 2.7.7.13). Catalysed by mannose-1-phosphate guanylyltransferase: K6119_14745.
* Isopenicillin N <=> Penicillin N (R04147, EC 5.1.1.17). Catalysed by isopenicillin-N epimerase: K6119_12295.
* Anthraniloyl-CoA <=> 2-Methylquinolin-4-ol. Anthraniloyl-CoA + 2 Malonyl-CoA <=> 2-Methylquinolin-4-ol + 3 CO2 + 3 CoA (R12049, EC 2.3.1.-). Catalysed by acyl carrier protein: K6119_12975.
* L-Methionine <=> S-Adenosyl-L-methionine. Orthophosphate + Diphosphate + S-Adenosyl-L-methionine <=> ATP + L-Methionine + H2O (R00177, EC 2.5.1.6). Catalysed by S-adenosylmethionine synthetase: metK (K6119_12945).
* ADP-glucose <=> Amylose. ADP-glucose + Amylose <=> ADP + Amylose (R02421, EC 2.4.1.21). Catalysed by starch synthase: K6119_12935.
* Ammonia <=> L-Glutamine. ATP + L-Glutamate + Ammonia <=> ADP + Orthophosphate + L-Glutamine (R00253, EC 6.3.1.2). Catalysed by glutamine synthetase: K6119_01470.
* L-Glutamine <=> Carbamoyl phosphate. 2 ATP + L-Glutamine + HCO3- + H2O <=> 2 ADP + Orthophosphate + L-Glutamate + Carbamoyl phosphate (R00575, EC 6.3.5.5). Catalysed by carbamoyl-phosphate synthase large subunit: K6119_04515, carB (K6119_04570); carbamoyl-phosphate synthase small subunit: carA (K6119_06395).
* Chorismate <=> Anthranilate. Chorismate + Ammonia <=> Anthranilate + Pyruvate + H2O (R00985, EC 4.1.3.27). Catalysed by anthranilate synthase component II: K6119_00960.
